A KEGG organism pathway
Organism: Pseudomonas sp. RU47 (Prokaryotes > Bacteria > other Gammaproteobacteria > Pseudomonas)
Projected from a reference pathway through KEGG orthologs, so not all of it need apply to this organism.
Only part of this genome's gene assignments is listed here.

[Reactions]
* Pyruvate + Thiamin diphosphate => 2-(alpha-Hydroxyethyl)thiamine diphosphate. Pyruvate + Thiamin diphosphate <=> 2-(alpha-Hydroxyethyl)thiamine diphosphate + CO2 (R00014, EC 1.2.4.1). Catalysed by pyruvate dehydrogenase E1 component: aceE (CCX46_02330).
* 2-(alpha-Hydroxyethyl)thiamine diphosphate + Enzyme N6-(lipoyl)lysine <=> [Dihydrolipoyllysine-residue acetyltransferase] S-acetyldihydrolipoyllysine + Thiamin diphosphate (R03270, EC 1.2.4.1). Catalysed by pyruvate dehydrogenase E1 component: aceE.
* Enzyme N6-(dihydrolipoyl)lysine <=> Enzyme N6-(lipoyl)lysine. Enzyme N6-(dihydrolipoyl)lysine + NAD+ <=> Enzyme N6-(lipoyl)lysine + NADH + H+ (R07618, EC 1.8.1.4). Catalysed by dihydrolipoyl dehydrogenase: lpdA (CCX46_08285), lpdA (CCX46_18225), lpdA (CCX46_29870).
* Acetyl-CoA <=> Acetyl phosphate. Acetyl-CoA + Orthophosphate <=> CoA + Acetyl phosphate (R00230, EC 2.3.1.8). Catalysed by phosphate acetyltransferase: CCX46_04460.
* Pyruvate <=> Phosphoenolpyruvate. ATP + Pyruvate + H2O <=> AMP + Phosphoenolpyruvate + Orthophosphate (R00199, EC 2.7.9.2). Catalysed by pyruvate, water dikinase: CCX46_09375.
* Phosphoenolpyruvate => Pyruvate. ATP + Pyruvate <=> ADP + Phosphoenolpyruvate (R00200, EC 2.7.1.40). Catalysed by pyruvate kinase: pyk (CCX46_08165), pyk (CCX46_23450).
* Acetyl-CoA => (S)-Malate. (S)-Malate + CoA <=> Acetyl-CoA + H2O + Glyoxylate (R00472, EC 2.3.3.9). Catalysed by malate synthase: CCX46_27450.
* Pyruvate => Oxaloacetate. ATP + Pyruvate + HCO3- <=> ADP + Orthophosphate + Oxaloacetate (R00344, EC 6.4.1.1). Catalysed by pyruvate carboxylase subunit B: oadA (CCX46_29695).
* Acetyl-CoA => Malonyl-CoA. ATP + Acetyl-CoA + HCO3- <=> ADP + Orthophosphate + Malonyl-CoA (R00742, EC 6.4.1.2). Catalysed by acetyl-CoA carboxylase, biotin carboxylase subunit: accC (CCX46_03150); acetyl-CoA carboxylase biotin carboxyl carrier protein: accB (CCX46_03155).
* Acetyl-CoA => alpha-Isopropylmalate. alpha-Isopropylmalate + CoA <=> Acetyl-CoA + 3-Methyl-2-oxobutanoic acid + H2O (R01213, EC 2.3.3.13). Catalysed by 2-isopropylmalate synthase: leuA (CCX46_24190).
* Phosphoenolpyruvate => Pyruvate. Nucleoside triphosphate + Pyruvate <=> NDP + Phosphoenolpyruvate (R02320, EC 2.7.1.40). Catalysed by pyruvate kinase: pyk.
* Acetaldehyde <=> Acetate. Acetaldehyde + NADP+ + H2O <=> Acetate + NADPH + H+ (R00711, EC 1.2.1.-). Catalysed by aldehyde dehydrogenase: CCX46_26380.
* (R)-S-Lactoylglutathione => (R)-Lactate. (R)-S-Lactoylglutathione + H2O <=> Glutathione + (R)-Lactate (R01736, EC 3.1.2.6). Catalysed by hydroxyacylglutathione hydrolase: CCX46_24815.
* (R)-S-Lactoylglutathione <=> Methylglyoxal. (R)-S-Lactoylglutathione <=> Glutathione + Methylglyoxal (R02530, EC 4.4.1.5). Catalysed by lactoylglutathione lyase: gloA (CCX46_13275).

[Other genes on the map]
* CCX46_04755: bifunctional glyoxylate/hydroxypyruvate reductase B [K00090; EC 1.1.1.79, 1.1.1.81, 1.1.1.215]

The pathway described above: Pyruvate metabolism - Pseudomonas sp. RU47
KEGG pathway psru00620
Class: Metabolism > Carbohydrate metabolism
